erythro-tetrahydrobiopterin biosynthesis I in an organism or community that the file does not name
Subsystem of C_scindens_ATCC35704 (cumbof/muODE), a genome-scale metabolic model of an organism or community that the file does not name. It holds 5 reactions and 1 gene.

- H2O + GTP -> 2 H+ + Formate + 7,8-Dihydroneopterin 3'-triphosphate in the cytosol. GTP 7,8-8,9-dihydrolase (EC 3.5.4.16), encoded by CP036170_1_3340. KEGG R00424; MetaNetX MNXR100453.
- H2O + Formamidopyrimidine nucleoside triphosphate <-> H+ + Formate + 2,5-Diaminopyrimidine nucleoside triphosphate in the cytosol. formamidopyrimidine nucleoside triphosphate amidohydrolase (EC 3.5.4.16), encoded by CP036170_1_3340. MetaNetX MNXR105382.
- 2,5-Diaminopyrimidine nucleoside triphosphate <-> 2,5-Diamino-6-(5'-triphosphoryl-3',4'-trihydroxy-2'-oxopentyl)- amino-4-oxopyrimidine in the cytosol. 2,5-Diaminopyrimidine nucleoside triphosphate mutase (EC 3.5.4.16), encoded by CP036170_1_3340. KEGG R05048; MetaNetX MNXR105383.
- 2,5-Diamino-6-(5'-triphosphoryl-3',4'-trihydroxy-2'-oxopentyl)- amino-4-oxopyrimidine -> H2O + 7,8-Dihydroneopterin 3'-triphosphate in the cytosol. 2-Amino-4-hydroxy-6-(erythro-1,2,3-trihydroxypropyl) dihydropteridine triphosphate hydrolase (EC 3.5.4.16), encoded by CP036170_1_3340. KEGG R04639; MetaNetX MNXR105370.
- H2O + GTP -> H+ + Formamidopyrimidine nucleoside triphosphate in the cytosol. GTP 8,9-hydrolase (EC 3.5.4.16), encoded by CP036170_1_3340. MetaNetX MNXR105308.